259315.0 (lanl/friendlyNets): superpathway of chorismate metabolism
Organism: uncultured Faecalibacterium sp.
3 reactions.
The model file names no subsystems; reactions are grouped by the subsystem or pathway that their identifiers have in BiGG, VMH, KEGG or MetaCyc, so a group may be only a fragment of its pathway.

reaction | equation | compartment | EC | gene rule | PMID
rxn08333_c0: 1,4-dihydroxy-2-naphthoate octaprenyltransferase | 1-4-Dihydroxy-2-naphthoate + Farnesylfarnesylgeraniol => 2-Demethylmenaquinol 8 + CO2 + PPi | cytosol | 2.5.1.74 | - | -
rxn08130_c0: S-adenosylmethione:2-demthylmenaquinole methyltransferase (menaquinone 8) | S-Adenosyl-L-methionine + 2-Demethylmenaquinol 8 => S-Adenosyl-homocysteine + H+ + Menaquinol 8 | cytosol | 2.1.1.163 | - | -
rxn40674_c0: 5-demethylubiquinone-8 methyltransferase | S-Adenosyl-L-methionine + 2-Octaprenyl-3-methyl-5-hydroxy-6-methoxy-1,4-benzoquinone => S-Adenosyl-homocysteine + H+ + Ubiquinol-8 | cytosol | 2.1.1.64 | - | -